One subsystem of Smeli (uditakankananonononono/mega27-02-virtual-cell), a genome-scale metabolic model of Sinorhizobium meliloti 1021: 3 reactions and 2 genes.
The model file names no subsystems; reactions are grouped by the subsystem or pathway that their identifiers have in BiGG, VMH, KEGG or MetaCyc, so a group may be only a fragment of its pathway.

reaction | equation | compartment | EC | gene rule | PMID
Acetolactate synthase (step 2) | 2-(alpha-Hydroxyethyl)thiamine diphosphate + Pyruvate -> (S)-2-Acetolactate + Thiamine diphosphate | cytosol | - | SMc01431 | -
Ketol-acid reductoisomerase | (S)-2-Aceto-2-hydroxybutanoate -> (R)-3-Hydroxy-3-methyl-2-oxopentanoate | cytosol | - | SMc04346 | -
Ketol-acid reductoisomerase, (R)-2,3-Dihydroxy-3-methylpentanoate forming | (R)-3-Hydroxy-3-methyl-2-oxopentanoate + H+ + NADPH -> (R)-2,3-Dihydroxy-3-methylpentanoate + NADP+ | cytosol | - | SMc04346 | -

Genes: SMc01431, SMc04346

Subsystem: Amino acid metabolism: Valine, Leucine and Isoleucine biosynthesis